One subsystem of mbry_add_from_modelseed_4 (xinlia/BuildGEM), a genome-scale metabolic model of Methylocystis bryophila: 7 reactions.
The model file names no subsystems; reactions are grouped by the subsystem or pathway that their identifiers have in BiGG, VMH, KEGG or MetaCyc, so a group may be only a fragment of its pathway.

reaction | equation | compartment | EC | gene rule | PMID
reduced ferredoxin:acetylene oxidoreductase (ATP-hydrolysing) | Ethyne + H2O + ATP + H+ + Reducedferredoxin → Ethylene + ADP + Phosphate + Oxidizedferredoxin | cytosol | 1.18.6.1 | - | -
trans-3-Chloro-2-propene-1-ol:NAD+ oxidoreductase | trans-3-Chloro-2-propene-1-ol + NAD → 3-Chloroallyl aldehyde + NADH + H+ | cytosol | 1.1.1.1 | - | -
rxn03552 | H2O + 3-Chloroallyl aldehyde → trans-3-Chloroacrylic acid + 3 H+ | cytosol | 1.2.1.3 | - | -
cis-3-Chloro-2-propene-1-ol:NAD+ oxidoreductase | cis-3-Chloro-2-propene-1-ol + NAD → cis-3-Chloroallyl aldehyde + NADH + H+ | cytosol | 1.1.1.1 | - | -
rxn06890 | H2O + cis-3-Chloroallyl aldehyde → cis-3-Chloroacrylic acid + 3 H+ | cytosol | 1.2.1.3 | - | -
2-chloroethanol:cytochrome c oxidoreductase | 2-Chloroethanol + 2 Cytochrome cL → 2-Chloroethanal + 2 Ferrocytochrome cL | cytosol | 1.1.2.7 | - | -
Chloroacetaldehyde:NAD+ oxidoreductase | H2O + NAD + 2-Chloroethanal → NADH + 2 H+ + Chloroacetic acid | cytosol | 1.2.1.-, 1.2.1.3 | - | -

Subsystem: Chloroalkane and chloroalkene degradation